One subsystem of matlab_r5 (LabFisUFV/lista-GEM), a genome-scale metabolic model of Rhodotorula toruloides: 31 reactions and 18 genes.

1. 2-deoxy-D-arabino-heptulosonate 7-phosphate synthetase, EC 2.5.1.54
   D-erythrose 4-phosphate + H2O + phosphoenolpyruvate => 7-phospho-2-dehydro-3-deoxy-D-arabino-heptonic acid + phosphate  (mitochondrion)
   Genes: RHTO_02272 or RHTO_03757
   Note: Included by getModelFromHomology

2. 3-deoxy-D-arabino-heptulosonate 7-phosphate synthetase, EC 2.5.1.54
   D-erythrose 4-phosphate + H2O + phosphoenolpyruvate => 7-phospho-2-dehydro-3-deoxy-D-arabino-heptonic acid + phosphate  (cytoplasm)
   Genes: RHTO_02272 or RHTO_03757
   Note: Included by getModelFromHomology

3. 3-dehydroquinate synthase, EC 1.1.1.25, 2.5.1.19, 2.7.1.71, 4.2.1.10, 4.2.3.4
   7-phospho-2-dehydro-3-deoxy-D-arabino-heptonic acid => 3-dehydroquinate + phosphate  (cytoplasm)
   Genes: RHTO_01057
   Note: Included by getModelFromHomology

4. 3-dehydroquinate dehydratase, EC 1.1.1.25, 2.5.1.19, 2.7.1.71, 4.2.1.10, 4.2.3.4
   3-dehydroquinate => 3-dehydroshikimate + H2O  (cytoplasm)
   Genes: RHTO_01057
   Note: Included by getModelFromHomology

5. shikimate dehydrogenase, EC 1.1.1.25, 2.5.1.19, 2.7.1.71, 4.2.1.10, 4.2.3.4
   3-dehydroshikimate + H+ + NADPH => NADP(+) + shikimate  (cytoplasm)
   Genes: RHTO_01057
   Note: Included by getModelFromHomology

6. prephenate dehydrogenase (NADP), EC 1.3.1.13
   NADP(+) + prephenate => 3-(4-hydroxyphenyl)pyruvate + CO2 + NADPH  (cytoplasm)
   Genes: RHTO_05944
   Note: Included by getModelFromHomology

7. tyrosine transaminase, EC 2.6.1.39, 2.6.1.57
   3-(4-hydroxyphenyl)pyruvate + L-glutamate <=> 2-oxoglutarate + L-tyrosine  (cytoplasm)
   Genes: RHTO_00143 or RHTO_07034
   Note: Identified by MENECO to produce biomass components

8. 2-aminoadipate transaminase, EC 2.6.1.39, 2.6.1.57, 2.6.1.7
   2-oxoadipic acid + L-glutamate <=> 2-oxoglutarate + L-2-aminoadipate  (cytoplasm)
   Genes: RHTO_07353
   Note: Included by getModelFromHomology

9. aspartate transaminase, EC 2.6.1.1
   2-oxoglutarate + L-aspartate <=> L-glutamate + oxaloacetate  (cytoplasm)
   Genes: RHTO_00425
   Note: Included by getModelFromHomology

10. histidinol-phosphate transaminase, EC 2.6.1.9
   3-(imidazol-4-yl)-2-oxopropyl dihydrogen phosphate + L-glutamate => 2-oxoglutarate + L-histidinol phosphate  (cytoplasm)
   Genes: RHTO_06254
   Note: Included by getModelFromHomology

11. L-erythro-4-hydroxyglutamate:2-oxoglutarate aminotransferase, EC 2.6.1.1
   2-oxoglutarate + erythro-4-hydroxy-L-glutamic acid => 4-hydroxy-2-oxoglutarate + L-glutamate  (cytoplasm)
   Genes: RHTO_00425
   Note: Included by getModelFromHomology

12. phenylalanine transaminase, EC 2.6.1.39, 2.6.1.57
   2-oxoglutarate + L-phenylalanine <=> keto-phenylpyruvate + L-glutamate  (cytoplasm)
   Genes: RHTO_00143 or RHTO_07034
   Note: Identified by MENECO to produce biomass components

13. phenylalanine transaminase, EC 2.6.1.57, 2.6.1.7
   L-phenylalanine + pyruvate <=> keto-phenylpyruvate + L-alanine  (cytoplasm)
   Genes: RHTO_07034
   Note: Identified by MENECO to produce biomass components

14. tryptophan transaminase, EC 2.6.1.57, 2.6.1.7
   keto-phenylpyruvate + L-tryptophan => indole-3-pyruvate + L-phenylalanine  (cytoplasm)
   Genes: RHTO_07034
   Note: Identified by MENECO to produce biomass components

15. tyrosine transaminase, EC 2.6.1.57, 2.6.1.7
   3-(4-hydroxyphenyl)pyruvate + L-alanine <=> L-tyrosine + pyruvate  (cytoplasm)
   Genes: RHTO_07034
   Note: Identified by MENECO to produce biomass components

16. tryptophan transaminase, EC 2.6.1.39, 2.6.1.57
   2-oxoglutarate + L-tryptophan => indole-3-pyruvate + L-glutamate  (cytoplasm)
   Genes: RHTO_00143 or RHTO_07034
   Note: Identified by MENECO to produce biomass components

17. shikimate kinase, EC 1.1.1.25, 2.5.1.19, 2.7.1.71, 4.2.1.10, 4.2.3.4
   ATP + shikimate => 3-phosphoshikimic acid + ADP + H+  (cytoplasm)
   Genes: RHTO_01057
   Note: Included by getModelFromHomology

18. 3-phosphoshikimate 1-carboxyvinyltransferase, EC 1.1.1.25, 2.5.1.19, 2.7.1.71, 4.2.1.10, 4.2.3.4
   3-phosphoshikimic acid + phosphoenolpyruvate => 5-O-(1-carboxyvinyl)-3-phosphoshikimic acid + phosphate  (cytoplasm)
   Genes: RHTO_01057
   Note: Included by getModelFromHomology

19. chorismate synthase, EC 4.2.3.5
   5-O-(1-carboxyvinyl)-3-phosphoshikimic acid => chorismate + phosphate  (cytoplasm)
   Genes: RHTO_05784
   Note: Included by getModelFromHomology

20. anthranilate synthase, EC 4.1.3.27
   chorismate + L-glutamine => anthranilate + H+ + L-glutamate + pyruvate  (cytoplasm)
   Genes: RHTO_02730 and RHTO_02564
   Note: Included by getModelFromHomology

21. anthranilate phosphoribosyltransferase, EC 2.4.2.18
   anthranilate + PRPP => diphosphate + N-(5-phospho-beta-D-ribosyl)anthranilate  (cytoplasm)
   Genes: RHTO_07763
   Note: Included by getModelFromHomology

22. phosphoribosylanthranilate isomerase, EC 5.3.1.24
   N-(5-phospho-beta-D-ribosyl)anthranilate => 1-(2-carboxyphenylamino)-1-deoxy-D-ribulose 5-phosphate  (cytoplasm)
   Genes: RHTO_02564
   Note: Identified from homology to Yarrowia lipolytica

23. indole-3-glycerol-phosphate synthase, EC 4.1.1.48, 4.1.3.27
   1-(2-carboxyphenylamino)-1-deoxy-D-ribulose 5-phosphate + H+ => 1-C-(indol-3-yl)glycerol 3-phosphate + CO2 + H2O  (cytoplasm)
   Genes: RHTO_02564
   Note: Included by getModelFromHomology

24. tryptophan synthase (indoleglycerol phosphate), EC 4.2.1.20
   1-C-(indol-3-yl)glycerol 3-phosphate + L-serine => glyceraldehyde 3-phosphate + H2O + L-tryptophan  (cytoplasm)
   Genes: RHTO_04213 or RHTO_04214
   Note: Included by getModelFromHomology

25. chorismate mutase, EC 5.4.99.5
   chorismate => prephenate  (cytoplasm)
   Genes: RHTO_03895
   Note: Included by getModelFromHomology

26. prephenate dehydratase, EC 4.2.1.51
   H+ + prephenate => CO2 + H2O + keto-phenylpyruvate  (cytoplasm)
   Genes: RHTO_03474
   Note: Included by getModelFromHomology

27. aspartate transaminase, EC 2.6.1.1
   L-glutamate + oxaloacetate => 2-oxoglutarate + L-aspartate  (mitochondrion)
   Genes: RHTO_01027
   Note: Included by getModelFromHomology

28. L-erythro-4-hydroxyglutamate:2-oxoglutarate aminotransferase, EC 2.6.1.1
   2-oxoglutarate + erythro-4-hydroxy-L-glutamic acid => 4-hydroxy-2-oxoglutarate + L-glutamate  (mitochondrion)
   Genes: RHTO_01027
   Note: Included by getModelFromHomology

29. aspartate transaminase, EC 2.6.1.1
   2-oxoglutarate + L-aspartate <=> L-glutamate + oxaloacetate  (peroxisome)
   Genes: RHTO_00425
   Note: Included by getModelFromHomology

30. tyrosine transaminase, EC 2.6.1.1
   3-(4-hydroxyphenyl)pyruvate + L-glutamate => 2-oxoglutarate + L-tyrosine  (peroxisome)
   Genes: RHTO_00425
   Note: Included by getModelFromHomology

31. L-erythro-4-hydroxyglutamate:2-oxoglutarate aminotransferase, EC 2.6.1.1
   2-oxoglutarate + erythro-4-hydroxy-L-glutamic acid => 4-hydroxy-2-oxoglutarate + L-glutamate  (peroxisome)
   Genes: RHTO_00425
   Note: Included by getModelFromHomology

Genes: RHTO_07353, RHTO_02272, RHTO_03757, RHTO_01057, RHTO_07763, RHTO_02730, RHTO_02564, RHTO_00425, RHTO_01027, RHTO_03895, RHTO_05784, RHTO_06254, RHTO_00143, RHTO_07034, RHTO_03474, RHTO_05944, RHTO_04213, RHTO_04214

Subsystem: Phenylalanine, tyrosine and tryptophan biosynthesis